Cardiolipin Biosynthesis CL(22:5(7Z,10Z,13Z,16Z,19Z)/20:2(11Z,14Z)/16:1(9Z)/22:5(7Z,10Z,13Z,16Z,19Z)) (SMP0330615)

Organism: Mus musculus
Category: Metabolite Pathway / Metabolic

Summary
Cardiolipin (CL) is an important component of the inner mitochondrial membrane where it constitutes about 20% of the total lipid composition. It is essential for the optimal function of numerous enzymes that are involved in mitochondrial energy metabolism (Wikipedia). Cardiolipin biosynthesis occurs mainly in the mitochondria, but there also exists an alternative synthesis route for CDP-diacylglycerol that takes place in the endoplasmic reticulum. This second route may supplement this pathway. All membrane-localized enzymes are coloured dark green in the image. First, dihydroxyacetone phosphate (or glycerone phosphate) from glycolysis is used by the cytosolic enzyme glycerol-3-phosphate dehydrogenase [NAD(+)] to synthesize sn-glycerol 3-phosphate. Second, the mitochondrial outer membrane enzyme glycerol-3-phosphate acyltransferase esterifies an acyl-group to the sn-1 position of sn-glycerol 3-phosphate to form 1-acyl-sn-glycerol 3-phosphate (lysophosphatidic acid or LPA). Third, the enzyme 1-acyl-sn-glycerol-3-phosphate acyltransferase converts LPA into phosphatidic acid (PA or 1,2-diacyl-sn-glycerol 3-phosphate) by esterifying an acyl-group to the sn-2 position of the glycerol backbone. PA is then transferred to the inner mitochondrial membrane to continue cardiolipin synthesis. Fourth, magnesium-dependent phosphatidate cytidylyltransferase catalyzes the conversion of PA into CDP-diacylglycerol. Fifth, CDP-diacylglycerol--glycerol-3-phosphate 3-phosphatidyltransferase synthesizes phosphatidylglycerophosphate (PGP). Sixth, phosphatidylglycerophosphatase and protein-tyrosine phosphatase dephosphorylates PGP to form phosphatidylglycerol (PG). Last, cardiolipin synthase catalyzes the synthesis of cardiolipin by transferring a phosphatidyl group from a second CDP-diacylglycerol to PG. It requires a divalent metal cation cofactor.

References
PMID 3027100, PMID 3755721, PMID 3015943, PMID 1721057, PMID 16682971, PMID 16141072